MetaCyc:L-valine biosynthesis in an organism or community that the file does not name
Subsystem of Model Exported from COBRA Toolbox (emilpaulitz/PCM), a genome-scale metabolic model of an organism or community that the file does not name. It holds 9 reactions and 4 genes.

- 2 Pyruvate + H+, proton + 1.04258 prot_G00942 -> 2-Acetolactate + CO2, carbon dioxide in the chloroplast. pyruvate:pyruvate acetaldehydetransferase (decarboxylating); (EC 2.2.1.6), encoded by ATTsu_0_3G44400. Rhea 25249, 25250; KEGG R00006; MetaNetX MNXR146819.
- Nicotinamide adenine dinucleotide phosphate - reduced + H+, proton + 2-Acetolactate + 10.5407 prot_G00941 -> Nicotinamide adenine dinucleotide phosphate + (R)-2,3-dihydroxy-3-methylbutanoate in the chloroplast. 2,3-Dihydroxy-3-methylbutanoate:NADP+ oxidoreductase (isomerizing) (EC 1.1.1.86), encoded by ATTsu_0_3G53980. Rhea 22068, 22069; KEGG R03051; MetaNetX MNXR173045.
- Nicotinamide adenine dinucleotide phosphate + (R)-2,3-dihydroxy-3-methylbutanoate + 3.27932 prot_G00941 -> Nicotinamide adenine dinucleotide phosphate - reduced + H+, proton + 2-Acetolactate in the chloroplast. 2,3-Dihydroxy-3-methylbutanoate:NADP+ oxidoreductase (isomerizing) (reversible) (EC 1.1.1.86), encoded by ATTsu_0_3G53980. Rhea 22068, 22069; KEGG R03051; MetaNetX MNXR173045.
- Nicotinamide adenine dinucleotide phosphate - reduced + H+, proton + 2-Acetolactate + 10.5407 prot_G00941 -> Nicotinamide adenine dinucleotide phosphate + (R)-2,3-dihydroxy-3-methylbutanoate in the chloroplast. (R)-2,3-dihydroxy-3-methylbutanoate:NADP+ oxidoreductase (isomerizing) (reversible) (EC 1.1.1.86), encoded by ATTsu_0_3G53980. Rhea 22068, 22069; KEGG R04439; MetaNetX MNXR173045.
- Nicotinamide adenine dinucleotide phosphate + (R)-2,3-dihydroxy-3-methylbutanoate + 3.27932 prot_G00941 -> Nicotinamide adenine dinucleotide phosphate - reduced + H+, proton + 2-Acetolactate in the chloroplast. (R)-2,3-dihydroxy-3-methylbutanoate:NADP+ oxidoreductase (isomerizing) (EC 1.1.1.86), encoded by ATTsu_0_3G53980. Rhea 22068, 22069; KEGG R04439; MetaNetX MNXR173045.
- (R)-2,3-dihydroxy-3-methylbutanoate + 0.599089 prot_G00856 -> H2O, water + 3-Methyl-2-oxobutanoate in the chloroplast. (R)-2,3-Dihydroxy-3-methylbutanoate hydro-lyase (EC 4.2.1.9), encoded by ATTsu_0_3G33170. Rhea 20936, 20937; KEGG R04441; MetaNetX MNXR97358.
- H2O, water + 3-Methyl-2-oxobutanoate + 0.599089 prot_G00856 -> (R)-2,3-dihydroxy-3-methylbutanoate in the chloroplast. (R)-2,3-Dihydroxy-3-methylbutanoate hydro-lyase (reversible) (EC 4.2.1.9), encoded by ATTsu_0_3G33170. Rhea 20936, 20937; KEGG R04441; MetaNetX MNXR97358.
- Glutamate + 3-Methyl-2-oxobutanoate + 0.0598643 prot_G00863 -> alpha-Ketoglutarate, 2-Oxoglutarate + L-Valine in the chloroplast. L-Valine:2-oxoglutarate aminotransferase (reversible) (EC 2.6.1.42), encoded by ATTsu_0_3G45470. Rhea 24813, 24814; KEGG R01214; MetaNetX MNXR96230.
- alpha-Ketoglutarate, 2-Oxoglutarate + L-Valine + 0.0846861 prot_G00863 -> Glutamate + 3-Methyl-2-oxobutanoate in the chloroplast. L-Valine:2-oxoglutarate aminotransferase (EC 2.6.1.42), encoded by ATTsu_0_3G45470. Rhea 24813, 24814; KEGG R01214; MetaNetX MNXR96230.

Genes: ATTsu_0_3G44400, ATTsu_0_3G45470, ATTsu_0_3G53980, ATTsu_0_3G33170